Fatty acid activation (endoplasmic reticular) in Homo sapiens
Subsystem of blankName (QuantitativeBiology/ai-hackathon-humangem), a genome-scale metabolic model of Homo sapiens. It holds 55 reactions and 10 genes.

reaction | equation | compartment | EC | gene rule | PMID
MAR02942 | ATP + CoA + lauric acid => AMP + lauroyl-CoA + PPi | endoplasmic reticulum | 6.2.1.3 | ACSL4 or ACSBG1 or ACSL3 or ACSBG2 or SLC27A2 or ACSL1 or ACSL6 or ACSL5 | -
MAR02943 | ATP + CoA + tridecylic acid => AMP + PPi + tridecanoyl-CoA | endoplasmic reticulum | 6.2.1.3 | ACSL4 or ACSBG1 or ACSL3 or ACSBG2 or SLC27A2 or ACSL1 or ACSL6 or ACSL5 | -
MAR02944 | ATP + CoA + myristic acid => AMP + myristoyl-CoA + PPi | endoplasmic reticulum | 6.2.1.3 | ACSL4 or ACSBG1 or ACSL3 or ACSBG2 or SLC27A2 or ACSL1 or ACSL6 or ACSL5 | -
MAR02945 | ATP + CoA + physeteric acid => 5-tetradecenoyl-CoA + AMP + PPi | endoplasmic reticulum | 6.2.1.3 | ACSL4 or ACSBG1 or ACSL3 or ACSBG2 or SLC27A2 or ACSL1 or ACSL6 or ACSL5 | -
MAR02946 | (9E)-tetradecenoic acid + ATP + CoA => (9E)-tetradecenoyl-CoA + AMP + PPi | endoplasmic reticulum | 6.2.1.3 | ACSL4 or ACSBG1 or ACSL3 or ACSBG2 or SLC27A2 or ACSL1 or ACSL6 or ACSL5 | -
MAR02947 | (7Z)-tetradecenoic acid + ATP + CoA => (7Z)-tetradecenoyl-CoA + AMP + PPi | endoplasmic reticulum | 6.2.1.3 | ACSL4 or ACSBG1 or ACSL3 or ACSBG2 or SLC27A2 or ACSL1 or ACSL6 or ACSL5 | -
MAR02948 | ATP + CoA + pentadecylic acid => AMP + pentadecanoyl-CoA + PPi | endoplasmic reticulum | 6.2.1.3 | ACSL4 or ACSBG1 or ACSL3 or ACSBG2 or SLC27A2 or ACSL1 or ACSL6 or ACSL5 | -
MAR02949: Palmitate:CoA ligase (AMP-forming) | ATP + CoA + palmitate => AMP + palmitoyl-CoA + PPi | endoplasmic reticulum | 6.2.1.3 | ACSL4 or ACSBG1 or ACSL3 or ACSBG2 or SLC27A2 or ACSL1 or ACSL6 or ACSL5 | 8584017, 10548543, 17379924, 17681178, 10548543
MAR02951 | 7-palmitoleic acid + ATP + CoA => 7-hexadecenoyl-CoA + AMP + PPi | endoplasmic reticulum | 6.2.1.3 | ACSL4 or ACSBG1 or ACSL3 or ACSBG2 or SLC27A2 or ACSL1 or ACSL6 or ACSL5 | -
MAR02952 | ATP + CoA + palmitolate => AMP + palmitoleoyl-CoA + PPi | endoplasmic reticulum | 6.2.1.3 | ACSL4 or ACSBG1 or ACSL3 or ACSBG2 or SLC27A2 or ACSL1 or ACSL6 or ACSL5 | 8584017, 9784915, 10479480
MAR02954 | ATP + CoA + margaric acid => AMP + heptadecanoyl-CoA + PPi | endoplasmic reticulum | 6.2.1.3 | ACSL4 or ACSBG1 or ACSL3 or ACSBG2 or SLC27A2 or ACSL1 or ACSL6 or ACSL5 | -
MAR02955 | (10Z)-heptadecenoic acid + ATP + CoA => (10Z)-heptadecenoyl-CoA + AMP + PPi | endoplasmic reticulum | 6.2.1.3 | ACSL4 or ACSBG1 or ACSL3 or ACSBG2 or SLC27A2 or ACSL1 or ACSL6 or ACSL5 | -
MAR02956 | 9-heptadecylenic acid + ATP + CoA => 9-heptadecenoyl-CoA + AMP + PPi | endoplasmic reticulum | 6.2.1.3 | ACSL4 or ACSBG1 or ACSL3 or ACSBG2 or SLC27A2 or ACSL1 or ACSL6 or ACSL5 | -
MAR02957 | ATP + CoA + stearate => AMP + PPi + stearoyl-CoA | endoplasmic reticulum | 6.2.1.3 | ACSL4 or ACSBG1 or ACOT2 or ACSL3 or ACSBG2 or SLC27A2 or ACSL1 or ACSL6 or ACOT4 or ACSL5 | 8584017
MAR02959 | ATP + CoA + oleate => AMP + oleoyl-CoA + PPi | endoplasmic reticulum | 6.2.1.3 | ACSL4 or ACSBG1 or ACSL3 or ACSBG2 or SLC27A2 or ACSL1 or ACSL6 or ACSL5 | 8584017
MAR02961 | ATP + CoA + elaidate => (9E)-octadecenoyl-CoA + AMP + PPi | endoplasmic reticulum | 6.2.1.3 | ACSL4 or ACSBG1 or ACSL3 or ACSBG2 or SLC27A2 or ACSL1 or ACSL6 or ACSL5 | -
MAR02962 | (13Z)-octadecenoic acid + ATP + CoA => (13Z)-octadecenoyl-CoA + AMP + PPi | endoplasmic reticulum | 6.2.1.3 | ACSL4 or ACSBG1 or ACSL3 or ACSBG2 or SLC27A2 or ACSL1 or ACSL6 or ACSL5 | -
MAR02963 | ATP + cis-vaccenic acid + CoA => AMP + cis-vaccenoyl-CoA + PPi | endoplasmic reticulum | 6.2.1.3 | ACSL4 or ACSBG1 or ACSL3 or ACSBG2 or SLC27A2 or ACSL1 or ACSL6 or ACSL5 | -
MAR02964 | (6Z,9Z)-octadecadienoic acid + ATP + CoA => (6Z,9Z)-octadecadienoyl-CoA + AMP + PPi | endoplasmic reticulum | 6.2.1.3 | ACSL4 or ACSBG1 or ACSL3 or ACSBG2 or SLC27A2 or ACSL1 or ACSL6 or ACSL5 | -
MAR02965 | ATP + CoA + nonadecylic acid => AMP + nonadecanoyl-CoA + PPi | endoplasmic reticulum | 6.2.1.3 | ACSL4 or ACSBG1 or ACSL3 or ACSBG2 or SLC27A2 or ACSL1 or ACSL6 or ACSL5 | -
MAR02966 | ATP + CoA + eicosanoate => AMP + eicosanoyl-CoA + PPi | endoplasmic reticulum | 6.2.1.3 | ACSL4 or ACSBG1 or ACSL3 or ACSBG2 or SLC27A2 or ACSL1 or ACSL6 or ACSL5 | -
MAR02967 | ATP + cis-gondoic acid + CoA => (11Z)-eicosenoyl-CoA + AMP + PPi | endoplasmic reticulum | 6.2.1.3 | ACSL4 or ACSBG1 or ACSL3 or ACSBG2 or SLC27A2 or ACSL1 or ACSL6 or ACSL5 | -
MAR02968 | (13Z)-eicosenoic acid + ATP + CoA => (13Z)-eicosenoyl-CoA + AMP + PPi | endoplasmic reticulum | 6.2.1.3 | ACSL4 or ACSBG1 or ACSL3 or ACSBG2 or SLC27A2 or ACSL1 or ACSL6 or ACSL5 | -
MAR02969 | 9-eicosenoic acid + ATP + CoA => 9-eicosenoyl-CoA + AMP + PPi | endoplasmic reticulum | 6.2.1.3 | ACSL4 or ACSBG1 or ACSL3 or ACSBG2 or SLC27A2 or ACSL1 or ACSL6 or ACSL5 | -
MAR02970 | 8,11-eicosadienoic acid + ATP + CoA => (8Z,11Z)-eicosadienoyl-CoA + AMP + PPi | endoplasmic reticulum | 6.2.1.3 | ACSL4 or ACSBG1 or ACSL3 or ACSBG2 or SLC27A2 or ACSL1 or ACSL6 or ACSL5 | -
MAR02971 | ATP + CoA + mead acid => (5Z,8Z,11Z)-eicosatrienoyl-CoA + AMP + PPi | endoplasmic reticulum | 6.2.1.3 | ACSL4 or ACSBG1 or ACSL3 or ACSBG2 or SLC27A2 or ACSL1 or ACSL6 or ACSL5 | -
MAR02972 | ATP + CoA + heneicosanoic acid => AMP + heneicosanoyl-CoA + PPi | endoplasmic reticulum | 6.2.1.3 | ACSL4 or ACSBG1 or ACSL3 or ACSBG2 or SLC27A2 or ACSL1 or ACSL6 or ACSL5 | -
MAR02973 | ATP + behenic acid + CoA => AMP + docosanoyl-CoA + PPi | endoplasmic reticulum | 6.2.1.3 | ACSL4 or ACSBG1 or ACSL3 or ACSBG2 or SLC27A2 or ACSL1 or ACSL6 or ACSL5 | -
MAR02974 | ATP + cis-erucic acid + CoA => (13Z)-docosenoyl-CoA + AMP + PPi | endoplasmic reticulum | 6.2.1.3 | ACSL4 or ACSBG1 or ACSL3 or ACSBG2 or SLC27A2 or ACSL1 or ACSL6 or ACSL5 | -
MAR02975 | ATP + cis-cetoleic acid + CoA => (11Z)-docosenoyl-CoA + AMP + PPi | endoplasmic reticulum | 6.2.1.3 | ACSL4 or ACSBG1 or ACSL3 or ACSBG2 or SLC27A2 or ACSL1 or ACSL6 or ACSL5 | -
MAR02976 | ATP + CoA + tricosanoic acid => AMP + PPi + tricosanoyl-CoA | endoplasmic reticulum | 6.2.1.3 | ACSL4 or ACSBG1 or ACSL3 or ACSBG2 or SLC27A2 or ACSL1 or ACSL6 or ACSL5 | -
MAR02977 | ATP + CoA + lignocerate => AMP + PPi + tetracosanoyl-CoA | endoplasmic reticulum | 6.2.1.3 | ACSL4 or ACSBG1 or ACSL3 or ACSBG2 or SLC27A2 or ACSL1 or ACSL6 or ACSL5 | -
MAR02978 | ATP + CoA + nervonic acid => (15Z)-tetracosenoyl-CoA + AMP + PPi | endoplasmic reticulum | 6.2.1.3 | ACSL4 or ACSBG1 or ACSL3 or ACSBG2 or SLC27A2 or ACSL1 or ACSL6 or ACSL5 | -
MAR02979 | ATP + cerotic acid + CoA => AMP + hexacosanoyl-CoA + PPi | endoplasmic reticulum | 6.2.1.3 | ACSL4 or ACSBG1 or ACSL3 or ACSBG2 or SLC27A2 or ACSL1 or ACSL6 or ACSL5 | -
MAR02980 | ATP + CoA + ximenic acid => AMP + hexacosenoyl-CoA + PPi | endoplasmic reticulum | 6.2.1.3 | ACSL4 or ACSBG1 or ACSL3 or ACSBG2 or SLC27A2 or ACSL1 or ACSL6 or ACSL5 | -
MAR02981 | ATP + CoA + linolenate => AMP + linolenoyl-CoA + PPi | endoplasmic reticulum | 6.2.1.3 | ACSL4 or ACSBG1 or ACSL3 or ACSBG2 or SLC27A2 or ACSL1 or ACSL6 or ACSL5 | -
MAR02982 | ATP + CoA + stearidonic acid => (6Z,9Z,12Z,15Z)-octadecatetraenoyl-CoA + AMP + PPi | endoplasmic reticulum | 6.2.1.3 | ACSL4 or ACSBG1 or ACSL3 or ACSBG2 or SLC27A2 or ACSL1 or ACSL6 or ACSL5 | -
MAR02983 | ATP + CoA + omega-3-arachidonic acid => (8Z,11Z,14Z,17Z)-eicosatetraenoyl-CoA + AMP + PPi | endoplasmic reticulum | 6.2.1.3 | ACSL4 or ACSBG1 or ACSL3 or ACSBG2 or SLC27A2 or ACSL1 or ACSL6 or ACSL5 | -
MAR02984 | ATP + CoA + EPA => (5Z,8Z,11Z,14Z,17Z)-eicosapentaenoyl-CoA + AMP + PPi | endoplasmic reticulum | 6.2.1.3 | ACSL4 or ACSBG1 or ACSL3 or ACSBG2 or SLC27A2 or ACSL1 or ACSL6 or ACSL5 | 10479480, 9784915, 10479480, 9784915
MAR02985 | ATP + CoA + DPA => (7Z,10Z,13Z,16Z,19Z)-docosapentaenoyl-CoA + AMP + PPi | endoplasmic reticulum | 6.2.1.3 | ACSL4 or ACSBG1 or ACSL3 or ACSBG2 or SLC27A2 or ACSL1 or ACSL6 or ACSL5 | -
MAR02986 | (9Z,12Z,15Z,18Z,21Z)-TPA + ATP + CoA => (9Z,12Z,15Z,18Z,21Z)-tetracosapentaenoyl-CoA + AMP + PPi | endoplasmic reticulum | 6.2.1.3 | ACSL4 or ACSBG1 or ACSL3 or ACSBG2 or SLC27A2 or ACSL1 or ACSL6 or ACSL5 | -
MAR02987 | (6Z,9Z,12Z,15Z,18Z,21Z)-THA + ATP + CoA => (6Z,9Z,12Z,15Z,18Z,21Z)-tetracosahexaenoyl-CoA + AMP + PPi | endoplasmic reticulum | 6.2.1.3 | ACSL4 or ACSBG1 or ACSL3 or ACSBG2 or SLC27A2 or ACSL1 or ACSL6 or ACSL5 | 9784915, 9784915
MAR02988 | ATP + CoA + DHA => (4Z,7Z,10Z,13Z,16Z,19Z)-docosahexaenoyl-CoA + AMP + PPi | endoplasmic reticulum | 6.2.1.3 | ACSL4 or ACSBG1 or ACSL3 or ACSBG2 or SLC27A2 or ACSL1 or ACSL6 or ACSL5 | -
MAR02989 | (11Z,14Z,17Z)-eicosatrienoic acid + ATP + CoA => (11Z,14Z,17Z)-eicosatrienoyl-CoA + AMP + PPi | endoplasmic reticulum | 6.2.1.3 | ACSL4 or ACSBG1 or ACSL3 or ACSBG2 or SLC27A2 or ACSL1 or ACSL6 or ACSL5 | -
MAR02990 | 13,16,19-docosatrienoic acid + ATP + CoA => 13,16,19-docosatrienoyl-CoA + AMP + PPi | endoplasmic reticulum | 6.2.1.3 | ACSL4 or ACSBG1 or ACSL3 or ACSBG2 or SLC27A2 or ACSL1 or ACSL6 or ACSL5 | -
MAR02991 | ATP + CoA + linoleate => AMP + linoleoyl-CoA + PPi | endoplasmic reticulum | 6.2.1.3 | ACSL4 or ACSBG1 or ACSL3 or ACSBG2 or SLC27A2 or ACSL1 or ACSL6 or ACSL5 | 8584017
MAR02992 | ATP + CoA + gamma-linolenate => AMP + gamma-linolenoyl-CoA + PPi | endoplasmic reticulum | 6.2.1.3 | ACSL4 or ACSBG1 or ACSL3 or ACSBG2 or SLC27A2 or ACSL1 or ACSL6 or ACSL5 | 8584017
MAR02994 | ATP + CoA + dihomo-gamma-linolenate => AMP + dihomo-gamma-linolenoyl-CoA + PPi | endoplasmic reticulum | 6.2.1.3 | ACSL4 or ACSBG1 or ACSL3 or ACSBG2 or SLC27A2 or ACSL1 or ACSL6 or ACSL5 | -
MAR02996: Arachidonate:CoA ligase (AMP-forming) | arachidonate + ATP + CoA => AMP + arachidonyl-CoA + PPi | endoplasmic reticulum | 6.2.1.3 | ACSL4 or ACSBG1 or ACSL3 or ACSBG2 or SLC27A2 or ACSL1 or ACSL6 or ACSL5 | 8584017, 12525535, 11889465
MAR02998 | adrenic acid + ATP + CoA => (7Z,10Z,13Z,16Z)-docosatetraenoyl-CoA + AMP + PPi | endoplasmic reticulum | 6.2.1.3 | ACSL4 or ACSBG1 or ACSL3 or ACSBG2 or SLC27A2 or ACSL1 or ACSL6 or ACSL5 | -
MAR02999 | (9Z,12Z,15Z,18Z)-TTA + ATP + CoA => (9Z,12Z,15Z,18Z)-tetracosatetraenoyl-CoA + AMP + PPi | endoplasmic reticulum | 6.2.1.3 | ACSL4 or ACSBG1 or ACSL3 or ACSBG2 or SLC27A2 or ACSL1 or ACSL6 or ACSL5 | -
MAR03000 | (6Z,9Z,12Z,15Z,18Z)-TPA + ATP + CoA => (6Z,9Z,12Z,15Z,18Z)-tetracosapentaenoyl-CoA + AMP + PPi | endoplasmic reticulum | 6.2.1.3 | ACSL4 or ACSBG1 or ACSL3 or ACSBG2 or SLC27A2 or ACSL1 or ACSL6 or ACSL5 | 10479480, 9784915, 10479480, 9784915
MAR03001 | (4Z,7Z,10Z,13Z,16Z)-DPA + ATP + CoA => (4Z,7Z,10Z,13Z,16Z)-docosapentaenoyl-CoA + AMP + PPi | endoplasmic reticulum | 6.2.1.3 | ACSL4 or ACSBG1 or ACSL3 or ACSBG2 or SLC27A2 or ACSL1 or ACSL6 or ACSL5 | -
MAR03002 | (11Z,14Z)-eicosadienoic acid + ATP + CoA => (11Z,14Z)-eicosadienoyl-CoA + AMP + PPi | endoplasmic reticulum | 6.2.1.3 | ACSL4 or ACSBG1 or ACSL3 or ACSBG2 or SLC27A2 or ACSL1 or ACSL6 or ACSL5 | -
MAR03003 | (13Z,16Z)-docosadienoic acid + ATP + CoA => (13Z,16Z)-docosadienoyl-CoA + AMP + PPi | endoplasmic reticulum | 6.2.1.3 | ACSL4 or ACSBG1 or ACSL3 or ACSBG2 or SLC27A2 or ACSL1 or ACSL6 or ACSL5 | -